AGORA 1.03 Leptotrichia buccalis C-1013-b: Purine catabolism
Organism: Leptotrichia buccalis C-1013-b
7 reactions and 4 genes.

reaction | equation | compartment | EC | gene rule | PMID
5-Nucleotidase (IMP) | Water + IMP => Inosine + hydrogenphosphate | cytosol | 3.1.3.5, 3.1.3.99 | g.1972.peg.1437 or g.1972.peg.1465 | -
Purine-Nucleoside Phosphorylase (Inosine) | Inosine + hydrogenphosphate <=> Hypoxanthine + alpha-D-Ribose 1-phosphate | cytosol | 2.4.2.1, 2.4.2.15 | g.1972.peg.611 | -
Purine-Nucleoside Phosphorylase (Deoxyinosine) | Deoxyinosine + hydrogenphosphate <=> 2-Deoxy-D-ribose 1-phosphate + Hypoxanthine | cytosol | 2.4.2.1, 2.4.2.4 | g.1972.peg.611 | -
Purine-Nucleoside Phosphorylase (Deoxyadenosine) | 2-deoxyadenosine + hydrogenphosphate <=> 2-Deoxy-D-ribose 1-phosphate + Adenine | cytosol | 2.4.2.1 | g.1972.peg.611 | -
Purine-Nucleoside Phosphorylase (Deoxyguanosine) | Deoxyguanosine + hydrogenphosphate <=> 2-Deoxy-D-ribose 1-phosphate + Guanine | cytosol | 2.4.2.1, 2.4.2.4 | g.1972.peg.611 | -
Purine-Nucleoside Phosphorylase (Guanosine) | Guanosine + hydrogenphosphate <=> Guanine + alpha-D-Ribose 1-phosphate | cytosol | 2.4.2.1, 2.4.2.15 | g.1972.peg.611 | -
Xanthine phosphoribosyltransferase, reversible | Diphosphate + Xanthosine 5-phosphate <=> 5-Phospho-alpha-D-ribose 1-diphosphate + Xanthine | cytosol | - | g.1972.peg.890 | -

Genes: g.1972.peg.1437, g.1972.peg.1465, g.1972.peg.611, g.1972.peg.890